Transport, Outer Membrane in an organism or community that the file does not name
Subsystem of GCF_001421705 (apachecolab/GEM-Generation-Pipeline), a genome-scale metabolic model of an organism or community that the file does not name. It holds 81 reactions and 21 genes.
The model file names no subsystems; reactions are grouped by the subsystem or pathway that their identifiers have in BiGG, VMH, KEGG or MetaCyc, so a group may be only a fragment of its pathway.

1. 2 5 diketo D gluconate transport via diffusion  extracellular to periplasm
   2,5-diketo-D-gluconate [extracellular space] ⇌ 2,5-diketo-D-gluconate [periplasm]

2. DHCINM transport via diffusion  extracellular to periplasm
   3,4-Dihydroxy-trans-cinnamate [extracellular space] ⇌ 3,4-Dihydroxy-trans-cinnamate [periplasm]
   MetaNetX MNXR94832

3. 3-methylbutanoic acid transport via diffusion (extracellular to periplasm)
   3-Methylbutanoic acid [extracellular space] ⇌ 3-Methylbutanoic acid [periplasm]
   Genes: WP_055843202.1 or WP_168389247.1
   MetaNetX MNXR94918

4. 4-hydroxybenzaldehyde transport via diffusion (extracellular to periplasm)
   4-Hydroxybenzaldehyde [extracellular space] ⇌ 4-Hydroxybenzaldehyde [periplasm]
   Genes: WP_055843202.1 or WP_168389247.1
   MetaNetX MNXR95006

5. 4-Hydroxybenzoate transport (extracellular)
   4-Hydroxybenzoate [extracellular space] ⇌ 4-Hydroxybenzoate [periplasm]
   Genes: WP_055843202.1 or WP_168389247.1
   MetaNetX MNXR95013

6. 4 Oxopentanoate transport via diffusion
   4 Oxopentanoate [extracellular space] ⇌ 4 Oxopentanoate [periplasm]

7. 6 acetylthiohexanoic acid transport via diffusion  extracellular to periplasm
   6 acetylthiohexanoic acid [extracellular space] → 6 acetylthiohexanoic acid [periplasm]

8. L Alaninylhistidine transport via diffusion  extracellular to periplasm
   L alaninylhistidine [extracellular space] ⇌ L alaninylhistidine [periplasm]

9. L Alaninylleucine transport via diffusion  extracellular to periplasm
   L alaninylleucine [extracellular space] ⇌ L alaninylleucine [periplasm]

10. L Alaninylthreonine transport via diffusion  extracellular to periplasm
   L alaninylthreonine [extracellular space] ⇌ L alaninylthreonine [periplasm]

11. L Alaninyltryptophan transport via diffusion  extracellular to periplasm
   L alaninyltryptophan [extracellular space] ⇌ L alaninyltryptophan [periplasm]

12. Ampicilin transport  extracellular
   Ampicillin [extracellular space] ⇌ Ampicillin [periplasm]

13. Arsenate transporter (extracellular to periplasm)
   Arsenate [extracellular space] ⇌ Arsenate [periplasm]
   Genes: WP_055843202.1 or WP_168389247.1
   MetaNetX MNXR96076

14. Beta alanyl L alanine transport via diffusion  extracellular to periplasm
   Beta alanylL alanine [extracellular space] ⇌ Beta alanylL alanine [periplasm]

15. Beta alanyl beta alanine transport via diffusion  extracellular to periplasm
   Beta alanyl beta alanine [extracellular space] ⇌ Beta alanyl beta alanine [periplasm]

16. Beta alanyl L glycine transport via diffusion  extracellular to periplasm
   Beta alanylL glycine [extracellular space] ⇌ Beta alanylL glycine [periplasm]

17. L Histidinylglycine transport via diffusion  extracellular to periplasm
   Beta alanylL leucine [extracellular space] ⇌ Beta alanylL leucine [periplasm]

18. Beta Alaninamide transport via diffusion  extracellular to periplasm
   Beta Alaninamide [extracellular space] ⇌ Beta Alaninamide [periplasm]

19. Benzoate transport via diffusion (extracellular to periplasm)
   Benzoate [extracellular space] ⇌ Benzoate [periplasm]
   Genes: WP_055843202.1 or WP_168389247.1
   Rhea 32811, 32812; MetaNetX MNXR96370

20. L Carnosine transport via diffusion  extracellular to periplasm
   L-Carnosine [extracellular space] ⇌ L-Carnosine [periplasm]

21. Cinnamic acid transport  diffusion  extra organism
   Trans-Cinnamate [extracellular space] ⇌ Trans-Cinnamate [periplasm]

22. Chloramphenicol transport via TolC system
   Chloramphenicol [periplasm] + H+ [periplasm] → Chloramphenicol [extracellular space] + H+ [cytosol]
   Genes: (WP_055839015.1 and WP_055841209.1 and WP_055842476.1) or (WP_055840262.1 and WP_055840263.1 and WP_055840264.1) or (WP_055842473.1 and WP_055842476.1 and WP_082448725.1)
   MetaNetX MNXR96809

23. Co transport via diffusion (extracellular to periplasm)
   Carbon monoxide [extracellular space] ⇌ Carbon monoxide [periplasm]
   Genes: none (spontaneous)
   MetaNetX MNXR96863

24. Cromate transport via diffusion (extracellular to periplasm)
   Chromate [extracellular space] ⇌ Chromate [periplasm]
   Genes: WP_055843202.1 or WP_168389247.1
   Rhea 32819, 32820; MetaNetX MNXR96914

25. Creatinine transport via diffusion  extracellular to periplasm
   Creatinine [extracellular space] ⇌ Creatinine [periplasm]

26. Cupper transport via ton system  extracellular
   Copper [extracellular space] + H+ [periplasm] → Copper [periplasm] + H+ [cytosol]
   Genes: WP_055833320.1 and WP_055838995.1 and WP_055842150.1

27. D leucine transport via diffusion  extracellular to periplasm
   D Leucine [extracellular space] ⇌ D Leucine [periplasm]

28. D lysine transport via diffusion  extracellular to periplasm
   D-Lysine [extracellular space] ⇌ D-Lysine [periplasm]

29. Doxorubicin transport via TolC system
   Doxorubicin [periplasm] + H+ [periplasm] → Doxorubicin [extracellular space] + H+ [cytosol]
   Genes: WP_055839015.1 and WP_055841209.1 and WP_055842476.1
   MetaNetX MNXR97761

30. D tyrosine transport via diffusion  extracellular to periplasm
   D Tyrosine [extracellular space] ⇌ D Tyrosine [periplasm]

31. D valine transport via diffusion  extracellular to periplasm
   D Valine [extracellular space] ⇌ D Valine [periplasm]

32. Ferric-dicitrate transport via ton system (extracellular)
   Fe(III)dicitrate [extracellular space] + H+ [periplasm] → Fe(III)dicitrate [periplasm] + H+ [cytosol]
   Genes: WP_055834004.1 or (WP_055833320.1 and WP_055842150.1) or (WP_055834004.1 and WP_055834007.1) or (WP_055834004.1 and WP_055834209.1 and WP_055836578.1)
   MetaNetX MNXR99509

33. Fe-enterobactin transport via ton system (extracellular)
   Fe-enterobactin [extracellular space] + H+ [periplasm] → Fe-enterobactin [periplasm] + H+ [cytosol]
   Genes: (WP_055833320.1 and WP_055842150.1) or (WP_055834004.1 and WP_055836578.1) or (WP_055834004.1 and WP_055842147.1) or (WP_055834004.1 and WP_082448068.1) or (WP_055834004.1 and WP_055834007.1 and WP_082448068.1) or (WP_055834004.1 and WP_055836578.1 and WP_082448068.1)
   MetaNetX MNXR99549

34. Ferulate transport via diffusion  extracellular to periplasm
   Ferulate [extracellular space] ⇌ Ferulate [periplasm]
   MetaNetX MNXR99584

35. Fusidic acid transport via TolC system
   Fusidic acid [periplasm] + H+ [periplasm] → Fusidic acid [extracellular space] + H+ [cytosol]
   Genes: WP_055839015.1 and WP_055841209.1 and WP_055842476.1
   MetaNetX MNXR99718

36. L Glycinylglutamine transport via diffusion  extracellular to periplasm
   L glycinylglutamine [extracellular space] ⇌ L glycinylglutamine [periplasm]

37. L Histidinylglycine transport via diffusion  extracellular to periplasm
   L glycinylglutamate [extracellular space] ⇌ L glycinylglutamate [periplasm]

38. L Glycinylglycine transport via diffusion  extracellular to periplasm
   Glycylglycine [extracellular space] ⇌ Glycylglycine [periplasm]

39. L Glycinylmethionine transport via diffusion  extracellular to periplasm
   L Glycinylmethionine [extracellular space] ⇌ L Glycinylmethionine [periplasm]

40. L GlyPhe transport via diffusion  extracellular to periplasm
   Glycylphenylalanine [extracellular space] ⇌ Glycylphenylalanine [periplasm]

41. L Glycinylserine transport via diffusion  extracellular to periplasm
   L glycinylserine [extracellular space] ⇌ L glycinylserine [periplasm]

42. Guanine transport via diffusion (extracellular to periplasm)
   Guanine [extracellular space] ⇌ Guanine [periplasm]
   Genes: WP_055843202.1 or WP_168389247.1
   MetaNetX MNXR100465

43. S 3 Hydroxyacetylthio acid transport diffusion C40  extracellularperiplasm
   3 Hydroxy 4 acetylthiobutanoic acid [periplasm] ⇌ 3 Hydroxy 4 acetylthiobutanoic acid [extracellular space]

44. Bicarbonate transport via diffusion (extracellular to periplasm)
   Bicarbonate [extracellular space] ⇌ Bicarbonate [periplasm]
   Rhea 28695, 28696; MetaNetX MNXR100484

45. L Histidinylglycine transport via diffusion  extracellular to periplasm
   L histidinylglycine [extracellular space] ⇌ L histidinylglycine [periplasm]

46. L Histidinylhistidine transport via diffusion  extracellular to periplasm
   L histidinylhistidine [extracellular space] ⇌ L histidinylhistidine [periplasm]

47. Heptanoate transport via diffusion  extracellular to periplasm
   Heptanoate [extracellular space] → Heptanoate [periplasm]

48. Isobutyrate transport via diffusion (extracellular to periplasm)
   Isobutyrate [extracellular space] ⇌ Isobutyrate [periplasm]
   Genes: WP_055843202.1 or WP_168389247.1
   MetaNetX MNXR100778

49. Indole 3 acetate transport  exterior
   Indole 3 acetate [periplasm] ⇌ Indole 3 acetate [extracellular space]

50. Inosine transport via diffusion (extracellular to periplasm)
   Inosine [extracellular space] ⇌ Inosine [periplasm]
   MetaNetX MNXR100849

51. L-cysteate transport via ABC system  (extracellular to periplasm)
   L-Cysteate [extracellular space] ⇌ L-Cysteate [periplasm]
   Genes: WP_055843202.1 or WP_168389247.1
   MetaNetX MNXR101035

52. Leucylleucine transport via diffusion  extracellular to periplasm
   Leucylleucine [extracellular space] ⇌ Leucylleucine [periplasm]

53. Linoleic acid  n C182  transport periplasm
   Linoleic acid (all cis C18:2) n-6 [extracellular space] → Linoleic acid (all cis C18:2) n-6 [periplasm]

54. Maltohexaose transport via diffusion (extracellular to periplasm) irreversible
   Maltohexaose [extracellular space] → Maltohexaose [periplasm]
   MetaNetX MNXR101354

55. MaltoseMaltotriose transport via diffusion (extracellular to periplasm) irreversible
   Maltose [extracellular space] → Maltose [periplasm]
   Rhea 33171, 33172; MetaNetX MNXR101364

56. Cytosine transport in via diffusion
   5-Methylcytosine [extracellular space] ⇌ 5-Methylcytosine [periplasm]

57. M xylene  outer membrane porin transport
   M-Xylene [extracellular space] ⇌ M-Xylene [periplasm]
   MetaNetX MNXR101794

58. Nonanoate transport via diffusion  extracellular to periplasm
   Nonanoate [extracellular space] → Nonanoate [periplasm]

59. Octadecenoate (n-C18:1) transport via facilitated irreversible diffusion (extracellular to periplasm)
   Octadecenoate (n-C18:1) [extracellular space] → Octadecenoate (n-C18:1) [periplasm]
   Rhea 33655, 33656; MetaNetX MNXR99110

60. Oxalate:Formate antiporter (extracellular to periplasm)
   Oxalate [extracellular space] ⇌ Oxalate [periplasm]
   Genes: WP_055843202.1 or WP_168389247.1
   MetaNetX MNXR102238

61. Phenylethanol transport difusion
   Phenylethyl alcohol [extracellular space] ⇌ Phenylethyl alcohol [periplasm]

62. Pentasulfonate transport via diffusion  extracellular to periplasm
   Pentanesulfonate [extracellular space] ⇌ Pentanesulfonate [periplasm]
   MetaNetX MNXR102485

63. 1  Phenyldecanoic acid transport via diffusion  extracellular to periplasm
   10 Phenyldecanoic acid [extracellular space] → 10 Phenyldecanoic acid [periplasm]

64. 7 Phenylheptanoic acid transport via diffusion  extracellular to periplasm
   7 Phenylheptanoic acid [extracellular space] → 7 Phenylheptanoic acid [periplasm]

65. 6 Phenylhexanoic transport via diffusion  extracellular to periplasm
   6 Phenylhexanoic acid [extracellular space] → 6 Phenylhexanoic acid [periplasm]

66. Heme ton dependend transport system  extracellular to periplasm
   H+ [periplasm] + Protoheme [extracellular space] → H+ [cytosol] + Protoheme [periplasm]
   Genes: WP_055833320.1 and WP_055842150.1 and WP_055842386.1

67. 9 Phenylnonanoic acid transport via diffusion  extracellular to periplasm
   9 Phenylnonanoic acid [extracellular space] → 9 Phenylnonanoic acid [periplasm]

68. 8 Phenyloctanoic acid transport via diffusion  extracellular to periplasm
   8 Phenyloctanoic acid [extracellular space] → 8 Phenyloctanoic acid [periplasm]

69. 5 Phenylvaleric acid transport via diffusion  extracellular to periplasm
   5 phenylvaleric acid [extracellular space] → 5 phenylvaleric acid [periplasm]

70. Pentanoate transport via diffusion (extracellular to periplasm)
   Pentanoate [extracellular space] ⇌ Pentanoate [periplasm]
   Genes: WP_055843202.1 or WP_168389247.1
   MetaNetX MNXR103320

71. 6E  Octadec 6 enoic acid transport via facilitated irreversible diffusion  extracellular to periplasm
   Petroselaidic acid [extracellular space] → Petroselaidic acid [periplasm]

72. P xylene  outer membrane porin transport
   P-methyltoluene [extracellular space] ⇌ P-methyltoluene [periplasm]
   MetaNetX MNXR103388

73. R 3 Hydroxy acid transport diffusion C141  extracellularperiplasm
   3 hydroxy cis myristol 7 en [periplasm] ⇌ 3 hydroxy cis myristol 7 en [extracellular space]

74. R 3 Hydroxyphenyl acid transport diffusion C70  extracellularperiplasm
   3 Hydroxy 7 phenylheptanoic acid [periplasm] ⇌ 3 Hydroxy 7 phenylheptanoic acid [extracellular space]

75. Salmochelin S4 Fe III transport via ton system extracellular
   H+ [periplasm] + Salmochelin-S4-Fe-III [extracellular space] → H+ [cytosol] + Salmochelin-S4-Fe-III [periplasm]
   Genes: (WP_055834004.1 and WP_082448068.1) or (WP_055834004.1 and WP_055834007.1 and WP_082448068.1) or (WP_055834004.1 and WP_055834007.1 and WP_082448151.1) or (WP_055834004.1 and WP_055836578.1 and WP_082448068.1) or (WP_055834004.1 and WP_055836578.1 and WP_082448151.1)
   MetaNetX MNXR104258

76. Siroheme ton dependend transport system  extracellular to periplasm
   H+ [periplasm] + Siroheme [extracellular space] → H+ [cytosol] + Siroheme [periplasm]
   Genes: WP_055833320.1 and WP_055842150.1 and WP_055842386.1

77. Trinitrotoluene transport via diffusion  extracellular to periplasm  irreversible
   2 4 6 Trinitrotoluene [extracellular space] → 2 4 6 Trinitrotoluene [periplasm]

78. Toluene  outer membrane porin transport
   Toluene [extracellular space] ⇌ Toluene [periplasm]
   Genes: WP_055843202.1 or WP_168389247.1
   MetaNetX MNXR104917

79. Tetracycline transport via TolC system
   H+ [periplasm] + Tetracycline [periplasm] → H+ [cytosol] + Tetracycline [extracellular space]
   Genes: (WP_055839015.1 and WP_055841209.1 and WP_055842476.1) or (WP_055840262.1 and WP_055840263.1 and WP_055840264.1) or (WP_055842473.1 and WP_055842476.1 and WP_082448725.1)
   MetaNetX MNXR104977

80. Novobiocin transport via diffusion (extracellular to periplasm)
   Novobiocin [extracellular space] ⇌ Novobiocin [periplasm]
   Genes: none (spontaneous)
   Rhea 35175, 35176; MetaNetX MNXR102008

81. Novobiocin transport via TolC system
   H+ [periplasm] + Novobiocin [periplasm] → H+ [cytosol] + Novobiocin [extracellular space]
   Genes: WP_055839015.1 and WP_055841209.1 and WP_055842476.1
   MetaNetX MNXR102009

Genes: WP_055843202.1, WP_168389247.1, WP_055839015.1, WP_055841209.1, WP_055842476.1, WP_055840262.1, WP_055840263.1, WP_055840264.1, WP_055842473.1, WP_082448725.1, WP_055833320.1, WP_055838995.1, WP_055842150.1, WP_055834004.1, WP_055834007.1, WP_055834209.1, WP_055836578.1, WP_055842147.1, WP_082448068.1, WP_055842386.1, WP_082448151.1